LPL_RA11 (Devlin-Moyer/macaw): 5-aminoimidazole ribonucleotide biosynthesis II
Organism: Lactiplantibacillus plantarum WCFS1
4 reactions and 5 genes.

reaction | equation | compartment | EC | gene rule | PMID
GLYRIBONUCSYN-RXN: phosphoribosylaminemdashglycine ligase;phosphoribosylglycinamidine synthetase;phosphoribosylglycinamide ligase | 5-phospho-beta-D-ribosylamine + ATP + glycine → N1-(5-phospho-beta-D-ribosyl)glycinamide + ADP + H+ + phosphate | system | 6.3.4.13 | lp_2719 or lp_2721 | -
FGAMSYN-RXN: phosphoribosylformylglycinamidine synthase;phosphoribosylformylglycinamide synthetase;phosphoribosylformylglycinamidine synthetase | N2-formyl-N1-(5-phospho-beta-D-ribosyl)glycinamide + ATP + L-glutamine + H2O → 2-(formamido)-N1-(5-phospho-beta-D-ribosyl)acetamidine + ADP + L-glutamate + H+ + phosphate | system | 6.3.5.3 | lp_2724 | -
AIRS-RXN: phosphoribosylformylglycinamide cyclo-ligase;phosphoribosylaminoimidazole synthetase;phosphoribosylformylglycinamidine cyclo-ligase | 2-(formamido)-N1-(5-phospho-beta-D-ribosyl)acetamidine + ATP → 5-amino-1-(5-phospho-beta-D-ribosyl)imidazole + ADP + H+ + phosphate | system | 6.3.3.1 | lp_2721 or lp_2722 | -
PRPPAMIDOTRANS-RXN: phosphoribosylpyrophosphate amidotransferase;amidophosphoribosyltransferase | 5-phospho-beta-D-ribosylamine + L-glutamate + diphosphate ⇌ L-glutamine + 5-phospho-alpha-D-ribose 1-diphosphate + H2O | system | 2.4.2.14 | lp_2723 | -